# Purine metabolism - Pandoraea sp. XY-2
KEGG pathway pand00230
Organism: Pandoraea sp. XY-2 (Prokaryotes > Bacteria > Betaproteobacteria > Pandoraea)
The steps and any description are KEGG's general ones. This genome's genes are matched to them by orthology.
Class: Metabolism > Nucleotide metabolism

## Guanine ribonucleotide biosynthesis, IMP => GDP,GTP (module M00050, complete in this genome)
1. IMP => Xanthosine 5'-phosphate. IMP + NAD+ + H2O <=> Xanthosine 5'-phosphate + NADH + H+ (R01130, EC 1.1.1.205). Catalysed by IMP dehydrogenase: DRB87_10270.
2. Xanthosine 5'-phosphate => GMP. ATP + Xanthosine 5'-phosphate + Ammonia <=> AMP + Diphosphate + GMP (R01230, EC 6.3.5.2). Catalysed by GMP synthase (glutamine-hydrolysing): DRB87_10285. Alternatively: ATP + Xanthosine 5'-phosphate + L-Glutamine + H2O <=> AMP + Diphosphate + GMP + L-Glutamate (R01231, EC 6.3.5.2). Catalysed by GMP synthase (glutamine-hydrolysing): DRB87_10285.
3. GMP <=> GDP. ATP + GMP <=> ADP + GDP (R00332, EC 2.7.4.8). Catalysed by guanylate kinase: DRB87_13970.
4. GDP <=> GTP. ATP + GDP <=> ADP + GTP (R00330, EC 2.7.4.6). Catalysed by nucleoside-diphosphate kinase: DRB87_09060.

## Adenine ribonucleotide biosynthesis, IMP => ADP,ATP (module M00049, complete in this genome)
1. IMP => N6-(1,2-Dicarboxyethyl)-AMP. GTP + IMP + L-Aspartate <=> GDP + Orthophosphate + N6-(1,2-Dicarboxyethyl)-AMP (R01135, EC 6.3.4.4). Catalysed by adenylosuccinate synthase: DRB87_03790, DRB87_09130.
2. N6-(1,2-Dicarboxyethyl)-AMP => AMP. N6-(1,2-Dicarboxyethyl)-AMP <=> Fumarate + AMP (R01083, EC 4.3.2.2). Catalysed by adenylosuccinate lyase: DRB87_04335.
3. AMP <=> ADP. ATP + AMP <=> 2 ADP (R00127, EC 2.7.4.3). Catalysed by adenylate kinase: DRB87_17965.
4. ADP <=> ATP. ATP + NDP <=> ADP + Nucleoside triphosphate (R00331, EC 2.7.4.6). Catalysed by nucleoside-diphosphate kinase: DRB87_09060.

## De novo purine biosynthesis, PRPP + glutamine => IMP (module M00048, partly present)
1. 5-Phospho-alpha-D-ribose 1-diphosphate + L-Glutamine => 5-Phosphoribosylamine. Reaction R01072. No gene is listed for this step.
2. 5-Phosphoribosylamine => 5'-Phosphoribosylglycinamide. ATP + 5-Phosphoribosylamine + Glycine <=> ADP + Orthophosphate + 5'-Phosphoribosylglycinamide (R04144, EC 6.3.4.13). Catalysed by phosphoribosylamine---glycine ligase: DRB87_17345.
3. 5'-Phosphoribosylglycinamide => 5'-Phosphoribosyl-N-formylglycinamide. 10-Formyltetrahydrofolate + 5'-Phosphoribosylglycinamide <=> Tetrahydrofolate + 5'-Phosphoribosyl-N-formylglycinamide (R04325, EC 2.1.2.2). Catalysed by phosphoribosylglycinamide formyltransferase 1: DRB87_17795. Alternatively: Formate + ATP + 5'-Phosphoribosylglycinamide <=> ADP + Orthophosphate + 5'-Phosphoribosyl-N-formylglycinamide (R06974, EC 6.3.1.21). Catalysed by phosphoribosylglycinamide formyltransferase 2: DRB87_09320.
4. 5'-Phosphoribosyl-N-formylglycinamide => 2-(Formamido)-N1-(5'-phosphoribosyl)acetamidine. ATP + 5'-Phosphoribosyl-N-formylglycinamide + L-Glutamine + H2O <=> ADP + Orthophosphate + 2-(Formamido)-N1-(5'-phosphoribosyl)acetamidine + L-Glutamate (R04463, EC 6.3.5.3). Catalysed by phosphoribosylformylglycinamidine synthase: DRB87_12720.
5. 2-(Formamido)-N1-(5'-phosphoribosyl)acetamidine => Aminoimidazole ribotide. ATP + 2-(Formamido)-N1-(5'-phosphoribosyl)acetamidine <=> ADP + Orthophosphate + Aminoimidazole ribotide (R04208, EC 6.3.3.1). Catalysed by phosphoribosylformylglycinamidine cyclo-ligase: DRB87_18110.
6. Aminoimidazole ribotide => 5-Carboxyamino-1-(5-phospho-D-ribosyl)imidazole. ATP + Aminoimidazole ribotide + HCO3- <=> ADP + Orthophosphate + 5-Carboxyamino-1-(5-phospho-D-ribosyl)imidazole (R07404, EC 6.3.4.18). Catalysed by 5-(carboxyamino)imidazole ribonucleotide synthase: DRB87_16555.
7. 5-Carboxyamino-1-(5-phospho-D-ribosyl)imidazole <=> 1-(5-Phospho-D-ribosyl)-5-amino-4-imidazolecarboxylate (R07405, EC 5.4.99.18). Catalysed by 5-(carboxyamino)imidazole ribonucleotide mutase: purE (DRB87_16560).
8. 1-(5-Phospho-D-ribosyl)-5-amino-4-imidazolecarboxylate <=> 1-(5'-Phosphoribosyl)-5-amino-4-(N-succinocarboxamide)-imidazole. ATP + 1-(5-Phospho-D-ribosyl)-5-amino-4-imidazolecarboxylate + L-Aspartate <=> ADP + Orthophosphate + 1-(5'-Phosphoribosyl)-5-amino-4-(N-succinocarboxamide)-imidazole (R04591, EC 6.3.2.6). Catalysed by phosphoribosylaminoimidazole-succinocarboxamide synthase: DRB87_16565.
9. 1-(5'-Phosphoribosyl)-5-amino-4-(N-succinocarboxamide)-imidazole <=> 1-(5'-Phosphoribosyl)-5-amino-4-imidazolecarboxamide. 1-(5'-Phosphoribosyl)-5-amino-4-(N-succinocarboxamide)-imidazole <=> Fumarate + 1-(5'-Phosphoribosyl)-5-amino-4-imidazolecarboxamide (R04559, EC 4.3.2.2). Catalysed by adenylosuccinate lyase: DRB87_04335.
10. 1-(5'-Phosphoribosyl)-5-amino-4-imidazolecarboxamide => 1-(5'-Phosphoribosyl)-5-formamido-4-imidazolecarboxamide. 10-Formyltetrahydrofolate + 1-(5'-Phosphoribosyl)-5-amino-4-imidazolecarboxamide <=> Tetrahydrofolate + 1-(5'-Phosphoribosyl)-5-formamido-4-imidazolecarboxamide (R04560, EC 2.1.2.3). Catalysed by phosphoribosylaminoimidazolecarboxamide formyltransferase / IMP cyclohydrolase: purH (DRB87_19690).
11. 1-(5'-Phosphoribosyl)-5-formamido-4-imidazolecarboxamide <=> IMP. IMP + H2O <=> 1-(5'-Phosphoribosyl)-5-formamido-4-imidazolecarboxamide (R01127, EC 3.5.4.10). Catalysed by phosphoribosylaminoimidazolecarboxamide formyltransferase / IMP cyclohydrolase: purH.

## Adenine ribonucleotide degradation, AMP => Urate (module M00958, partly present)
1. AMP => IMP. Reaction R00181. No gene is listed for this step.
2. IMP => Inosine. IMP + H2O <=> Inosine + Orthophosphate (R01126, EC 3.1.3.5). Catalysed by 5'-nucleotidase: DRB87_03855; 5'/3'-nucleotidase: DRB87_09025.
3. From the substrate of step 1: AMP => Adenosine. AMP + H2O <=> Adenosine + Orthophosphate (R00183, EC 3.1.3.5). Catalysed by 5'-nucleotidase: DRB87_03855; 5'/3'-nucleotidase: DRB87_09025.
4. Adenosine => Inosine. Adenosine + H2O <=> Inosine + Ammonia (R01560, EC 3.5.4.4). Catalysed by purine-nucleoside/S-methyl-5'-thioadenosine phosphorylase / adenosine deaminase: pgeF (DRB87_13120).
5. Inosine <=> Hypoxanthine. Inosine + Orthophosphate <=> Hypoxanthine + alpha-D-Ribose 1-phosphate (R01863, EC 2.4.2.1). Catalysed by purine-nucleoside/S-methyl-5'-thioadenosine phosphorylase / adenosine deaminase: pgeF; purine/pyrimidine-nucleoside phosphorylase: DRB87_18000.
6. Hypoxanthine => Xanthine. Hypoxanthine + NAD+ + H2O <=> Xanthine + NADH + H+ (R01768, EC 1.17.1.4). Catalysed by xanthine dehydrogenase large subunit: xdhB (DRB87_15600).
7. Xanthine => Urate. Xanthine + NAD+ + H2O <=> Urate + NADH + H+ (R02103, EC 1.17.1.4). Catalysed by xanthine dehydrogenase large subunit: xdhB.

## Purine degradation, xanthine => urea (module M00546, partly present)
1. Xanthine => Urate. Reaction R02103 (xdhB), as in step 7 of module M00958.
2. Urate => 5-Hydroxyisourate. Reaction R02106 or R09514. No gene is listed for this step.
3. 5-Hydroxyisourate => 5-Hydroxy-2-oxo-4-ureido-2,5-dihydro-1H-imidazole-5-carboxylate. 5-Hydroxyisourate + H2O <=> 5-Hydroxy-2-oxo-4-ureido-2,5-dihydro-1H-imidazole-5-carboxylate (R06601, EC 3.5.2.17). Catalysed by 5-hydroxyisourate hydrolase: uraH (DRB87_10440).
4. 5-Hydroxy-2-oxo-4-ureido-2,5-dihydro-1H-imidazole-5-carboxylate => (S)-Allantoin. 5-Hydroxy-2-oxo-4-ureido-2,5-dihydro-1H-imidazole-5-carboxylate <=> (S)-Allantoin + CO2 (R06604, EC 4.1.1.97). Catalysed by 2-oxo-4-hydroxy-4-carboxy-5-ureidoimidazoline decarboxylase: uraD (DRB87_10390).
5. (S)-Allantoin <=> Allantoate. (S)-Allantoin + H2O <=> Allantoate (R02425, EC 3.5.2.5). Catalysed by allantoinase: puuE (DRB87_10385).
6. Allantoate <=> Urea. Allantoate + H2O <=> (S)-Ureidoglycolate + Urea (R02422, EC 3.5.3.4). Catalysed by allantoicase: alc (DRB87_15215), alc (DRB87_10395).

## Deoxyribonucleotide biosynthesis, ADP/GDP/CDP/UDP => dATP/dGTP/dCTP/dUTP (module M00053, partly present)
1. ADP => dADP. dADP + Thioredoxin disulfide + H2O <=> Thioredoxin + ADP (R02017, EC 1.17.4.1). Catalysed by ribonucleoside-diphosphate reductase alpha chain: DRB87_11620.
2. dADP <=> dATP. ATP + dADP <=> ADP + dATP (R01137, EC 2.7.4.6). Catalysed by nucleoside-diphosphate kinase: DRB87_09060.
3. New starting compound: GDP => dGDP. dGDP + Thioredoxin disulfide + H2O <=> GDP + Thioredoxin (R02019, EC 1.17.4.1). Catalysed by ribonucleoside-diphosphate reductase alpha chain: DRB87_11620.
4. dGDP <=> dGTP. ATP + dGDP <=> ADP + dGTP (R01857, EC 2.7.4.6). Catalysed by nucleoside-diphosphate kinase: DRB87_09060.
5. New starting compound: CDP => dCDP. dCDP + Thioredoxin disulfide + H2O <=> Thioredoxin + CDP (R02024, EC 1.17.4.1). Catalysed by ribonucleoside-diphosphate reductase alpha chain: DRB87_11620.
6. dCDP => dCTP. ATP + dCDP <=> ADP + dCTP (R02326, EC 2.7.4.6). Catalysed by nucleoside-diphosphate kinase: DRB87_09060.
7. New starting compound: UDP => dUDP. dUDP + Thioredoxin disulfide + H2O <=> Thioredoxin + UDP (R02018, EC 1.17.4.1). Catalysed by ribonucleoside-diphosphate reductase alpha chain: DRB87_11620.
8. dUDP => dUTP. ATP + dUDP <=> ADP + dUTP (R02331, EC 2.7.4.6). Catalysed by nucleoside-diphosphate kinase: DRB87_09060.

## Guanine ribonucleotide degradation, GMP => Urate (module M00959, partly present)
1. GMP => Guanosine. GMP + H2O <=> Guanosine + Orthophosphate (R01227, EC 3.1.3.5). Catalysed by 5'-nucleotidase: DRB87_03855; 5'/3'-nucleotidase: DRB87_09025.
2. Guanosine <=> Guanine. Guanosine + Orthophosphate <=> Guanine + alpha-D-Ribose 1-phosphate (R02147, EC 2.4.2.1). Catalysed by purine-nucleoside/S-methyl-5'-thioadenosine phosphorylase / adenosine deaminase: pgeF; purine/pyrimidine-nucleoside phosphorylase: DRB87_18000.
3. Guanine => Xanthine. Guanine + H2O <=> Xanthine + Ammonia (R01676, EC 3.5.4.3). Catalysed by guanine deaminase: guaD (DRB87_15620).
4. Xanthine => Urate. Reaction R02103 (xdhB), as in step 7 of module M00958.

## Further reactions
D-Ribose 5-phosphate => 5-Phospho-alpha-D-ribose 1-diphosphate. ATP + D-Ribose 5-phosphate <=> AMP + 5-Phospho-alpha-D-ribose 1-diphosphate (R01049, EC 2.7.6.1). Catalysed by ribose-phosphate pyrophosphokinase: DRB87_02720, DRB87_11745.
1-(5'-Phosphoribosyl)-5-amino-4-imidazolecarboxamide <=> 5-Amino-4-imidazolecarboxyamide. 1-(5'-Phosphoribosyl)-5-amino-4-imidazolecarboxamide + Diphosphate <=> 5-Amino-4-imidazolecarboxyamide + 5-Phospho-alpha-D-ribose 1-diphosphate (R04378, EC 2.4.2.7). Catalysed by adenine phosphoribosyltransferase: DRB87_02815.
AMP => Adenine. AMP + H2O <=> Adenine + D-Ribose 5-phosphate (R00182, EC 3.2.2.4). Catalysed by AMP nucleosidase: DRB87_05295.
Adenine => Hypoxanthine. Adenine + H2O <=> Hypoxanthine + Ammonia (R01244, EC 3.5.4.2). Catalysed by adenine deaminase: DRB87_15610.
Hypoxanthine => IMP. IMP + Diphosphate <=> Hypoxanthine + 5-Phospho-alpha-D-ribose 1-diphosphate (R01132, EC 2.4.2.8). Catalysed by hypoxanthine phosphoribosyltransferase: DRB87_19965.
dAMP <=> dADP. ATP + dAMP <=> ADP + dADP (R01547, EC 2.7.4.3). Catalysed by adenylate kinase: DRB87_17965.
dAMP <=> Deoxyadenosine. dAMP + H2O <=> Deoxyadenosine + Orthophosphate (R02088, EC 3.1.3.5). Catalysed by 5'-nucleotidase: DRB87_03855; 5'/3'-nucleotidase: DRB87_09025.
AMP <=> Adenine. AMP + Diphosphate <=> Adenine + 5-Phospho-alpha-D-ribose 1-diphosphate (R00190, EC 2.4.2.7). Catalysed by adenine phosphoribosyltransferase: DRB87_02815.
Adenosine <=> AMP. ATP + Adenosine <=> ADP + AMP (R00185, EC 2.7.1.20). Catalysed by adenosine kinase: DRB87_19910.
Adenosine <=> Adenine. Adenosine + Orthophosphate <=> Adenine + alpha-D-Ribose 1-phosphate (R01561, EC 2.4.2.1). Catalysed by purine-nucleoside/S-methyl-5'-thioadenosine phosphorylase / adenosine deaminase: pgeF; purine/pyrimidine-nucleoside phosphorylase: DRB87_18000.
Xanthine => Xanthosine 5'-phosphate. Xanthosine 5'-phosphate + Diphosphate <=> Xanthine + 5-Phospho-alpha-D-ribose 1-diphosphate (R02142, EC 2.4.2.8). Catalysed by hypoxanthine phosphoribosyltransferase: DRB87_19965.
Xanthosine 5'-phosphate => Xanthosine. Xanthosine 5'-phosphate + H2O <=> Xanthosine + Orthophosphate (R02719, EC 3.1.3.5). Catalysed by 5'-nucleotidase: DRB87_03855; 5'/3'-nucleotidase: DRB87_09025.
Xanthosine <=> Xanthine. Xanthosine + Orthophosphate <=> Xanthine + alpha-D-Ribose 1-phosphate (R02297, EC 2.4.2.1). Catalysed by purine/pyrimidine-nucleoside phosphorylase: DRB87_18000.
(S)-Ureidoglycine => (S)-Ureidoglycolate. (S)-Ureidoglycine + H2O <=> (S)-Ureidoglycolate + Ammonia (R05554, EC 3.5.3.26). Catalysed by (S)-ureidoglycine aminohydrolase: DRB87_12035.
(S)-Ureidoglycolate <=> Urea + Glyoxylate. (S)-Ureidoglycolate <=> Glyoxylate + Urea (R00776, EC 4.3.2.3). Catalysed by ureidoglycolate lyase: DRB87_15220, DRB87_10400.
Urea => HCO3- + Ammonia. Urea + 2 H2O <=> HCO3- + 2 Ammonia (R13420, EC 3.5.1.5). Catalysed by urease subunit alpha: ureC (DRB87_01425); urease subunit beta: DRB87_01430; urease subunit gamma: DRB87_01440.
Oxamate => Oxalate + Ammonia. Oxamate + H2O <=> Oxalate + Ammonia (R11617, EC 3.5.1.126). Catalysed by oxamate amidohydrolase: DRB87_12045.
P1,P4-Bis(5'-adenosyl)tetraphosphate => ADP. P1,P4-Bis(5'-adenosyl)tetraphosphate + H2O <=> 2 ADP (R00125, EC 3.6.1.41). Catalysed by bis(5'-nucleosyl)-tetraphosphatase (symmetrical): DRB87_19315.
3',5'-Cyclic AMP => AMP. 3',5'-Cyclic AMP + H2O <=> AMP (R00191, EC 3.1.4.53). Catalysed by 3',5'-cyclic-AMP phosphodiesterase: DRB87_15705.
Guanine => GMP. GMP + Diphosphate <=> Guanine + 5-Phospho-alpha-D-ribose 1-diphosphate (R01229, EC 2.4.2.8). Catalysed by hypoxanthine phosphoribosyltransferase: DRB87_19965.
dGTP => dGMP. dGTP + H2O <=> dGMP + Diphosphate (R01855, EC 3.6.1.-). Catalysed by XTP/dITP diphosphohydrolase: rdgB (DRB87_13985).
dGMP <=> Deoxyguanosine. dGMP + H2O <=> Deoxyguanosine + Orthophosphate (R01968, EC 3.1.3.5). Catalysed by 5'-nucleotidase: DRB87_03855; 5'/3'-nucleotidase: DRB87_09025.
dGMP <=> dGDP. ATP + dGMP <=> ADP + dGDP (R02090, EC 2.7.4.8). Catalysed by guanylate kinase: DRB87_13970.
N6-Succino-2-amino-2'-deoxyadenylate => dZMP. N6-Succino-2-amino-2'-deoxyadenylate <=> dZMP + Fumarate (R12851, EC 4.3.2.2). Catalysed by adenylosuccinate lyase: DRB87_04335.
dZMP => dZDP. dZMP + ATP <=> dZDP + ADP (R12852, EC 2.7.4.8). Catalysed by guanylate kinase: DRB87_13970.
dZDP => dZTP. dZDP + ATP <=> dZTP + ADP (R12853, EC 2.7.4.6). Catalysed by nucleoside-diphosphate kinase: DRB87_09060.
dGTP => Deoxyguanosine. dGTP + H2O <=> Deoxyguanosine + Triphosphate (R01856, EC 3.1.5.1). Catalysed by dGTPase: DRB87_21180.
GTP => Guanosine 3'-diphosphate 5'-triphosphate. ATP + GTP <=> AMP + Guanosine 3'-diphosphate 5'-triphosphate (R00429, EC 2.7.6.5). Catalysed by GTP diphosphokinase / guanosine-3',5'-bis(diphosphate) 3'-diphosphatase: DRB87_13960.
Guanosine 3'-diphosphate 5'-triphosphate <=> Guanosine 3',5'-bis(diphosphate). Guanosine 3'-diphosphate 5'-triphosphate + H2O <=> Guanosine 3',5'-bis(diphosphate) + Orthophosphate (R03409, EC 3.6.1.11, 3.6.1.40). Catalysed by exopolyphosphatase / guanosine-5'-triphosphate,3'-diphosphate pyrophosphatase: ppx (DRB87_15100).
Guanosine 3',5'-bis(diphosphate) <=> GDP. Guanosine 3',5'-bis(diphosphate) + H2O <=> GDP + Diphosphate (R00336, EC 3.1.7.2). Catalysed by GTP diphosphokinase / guanosine-3',5'-bis(diphosphate) 3'-diphosphatase: DRB87_13960.
IDP <=> ITP. ATP + IDP <=> ADP + ITP (R00722, EC 2.7.4.6). Catalysed by nucleoside-diphosphate kinase: DRB87_09060.
ITP => IMP. ITP + H2O <=> IMP + Diphosphate (R00720, EC 3.6.1.66). Catalysed by XTP/dITP diphosphohydrolase: rdgB.
ADP-ribose => D-Ribose 5-phosphate. ADP-ribose + H2O <=> AMP + D-Ribose 5-phosphate (R01054, EC 3.6.1.13, 3.6.1.-). Catalysed by ADP-ribose diphosphatase: DRB87_08535.
alpha-D-Ribose 1-phosphate <=> D-Ribose 5-phosphate (R01057, EC 5.4.2.2). Catalysed by phosphoglucomutase: DRB87_11445; phosphomannomutase / phosphoglucomutase: DRB87_19280.
XTP => Xanthosine 5'-phosphate. XTP + H2O <=> Xanthosine 5'-phosphate + Diphosphate (R02720, EC 3.6.1.66). Catalysed by XTP/dITP diphosphohydrolase: rdgB.
dIDP <=> dITP. ATP + dIDP <=> ADP + dITP (R03530, EC 2.7.4.6). Catalysed by nucleoside-diphosphate kinase: DRB87_09060.
dITP => 2'-Deoxyinosine 5'-phosphate. dITP + H2O <=> 2'-Deoxyinosine 5'-phosphate + Diphosphate (R03531, EC 3.6.1.66). Catalysed by XTP/dITP diphosphohydrolase: rdgB.
3'-AMP => Adenosine. 3'-AMP + H2O <=> Adenosine + Orthophosphate (R01562, EC 3.1.3.6). Catalysed by 5'/3'-nucleotidase: DRB87_09025.
Guanosine 3'-phosphate => Guanosine. Guanosine 3'-phosphate + H2O <=> Guanosine + Orthophosphate (R02148, EC 3.1.3.6). Catalysed by 5'/3'-nucleotidase: DRB87_09025.
Sulfate => Adenylyl sulfate. ATP + Sulfate <=> Diphosphate + Adenylyl sulfate (R00529, EC 2.7.7.4). Catalysed by sulfate adenylyltransferase subunit 1: DRB87_05520; sulfate adenylyltransferase subunit 2: DRB87_05515.

## Modules complete in this genome
Adenine ribonucleotide biosynthesis, IMP => ADP,ATP (M00049)
Guanine ribonucleotide biosynthesis, IMP => GDP,GTP (M00050)
PRPP biosynthesis, ribose-5P => PRPP (M00005)
